NAD metabolism in Bifidobacterium longum subsp. infantis
Subsystem of Bifidobacterium longum infantis ATCC 15697 (SysBioengLab/iLR578), a genome-scale metabolic model of Bifidobacterium longum subsp. infantis. It holds 16 reactions and 13 genes.

1. L-aspartate oxidase (ASPO1), EC 1.4.3.16
   L-aspartate(1-) + H2O + O2 -> Hydrogen peroxide + Ammonium + Oxaloacetate  (cytosol)
   Genes: Blon_0911

2. L-aspartate oxidase (ASPO5), EC 1.4.3.16
   L-aspartate(1-) + Fumarate -> H+ + Iminoaspartate + Succinate  (cytosol)

3. quinolinate synthase (QULNS), EC 4.1.99.-
   Dihydroxyacetone phosphate + Iminoaspartate -> 2 H2O + phosphate + quinolinate(2-)  (cytosol)
   Genes: Blon_0910

4. Nicotinate-Nucleotide Diphosphorylase (Carboxylating) (NNDPR), EC 2.4.2.19
   2 H+ + 5-Phospho-alpha-D-ribose 1-diphosphate + quinolinate(2-) -> CO2 + Nicotinate D-ribonucleotide + Diphosphate  (cytosol)
   Genes: Blon_0912

5. Nicotinate-Nucleotide Adenylyltransferase (NNATr), EC 2.7.7.1, 2.7.7.18
   ATP + H+ + Nicotinate D-ribonucleotide -> Deamino-NAD+ + Diphosphate  (cytosol)
   Genes: Blon_1844

6. NAD synthase (nh3) (NADS1), EC 6.3.1.5, 6.3.5.1
   ATP + Deamino-NAD+ + Ammonium -> AMP + H+ + NAD+ + Diphosphate  (cytosol)
   Genes: Blon_1717

7. NAD Synthase (Glutamine-Hydrolysing) (NADS2), EC 6.3.5.1
   ATP + Deamino-NAD+ + L-glutamine + H2O -> AMP + L-glutamate(1-) + H+ + NAD+ + Diphosphate  (cytosol)
   Genes: Blon_1717

8. Nicotinate D-Ribonucleotide Phosphohydrolase (NT5C), EC 3.1.3.-, 3.1.3.5
   H2O + Nicotinate D-ribonucleotide -> Nicotinate D-ribonucleoside + phosphate  (cytosol)
   Genes: Blon_2163 or Blon_0703

9. L-aspartate oxidase (ASPO6), EC 1.4.3.16
   L-aspartate(1-) + O2 -> Hydrogen peroxide + H+ + Iminoaspartate  (cytosol)
   Genes: Blon_0911

10. L-aspartate oxidase (ASPO7), EC 1.4.3.16
   L-aspartate(1-) + FMN -> Reduced FMN + H+ + Iminoaspartate  (cytosol)
   Genes: Blon_0911

11. NAD Kinase (NADK), EC 2.7.1.23
   ATP + NAD+ -> ADP + H+ + NADP+  (cytosol)
   Genes: Blon_1862

12. NAD kinase (dTTP) (NADK2), EC 2.7.1.23
   dTTP + NAD+ -> dTDP + H+ + NADP+  (cytosol)
   Genes: Blon_1862

13. nicotinamidase (NNAM), EC 3.5.1.19
   H2O + Nicotinamide -> Nicotinate + Ammonium  (cytosol)
   Genes: Blon_1622

14. NAPRTase (NAPRT), EC 2.4.2.11
   H+ + Nicotinate + 5-Phospho-alpha-D-ribose 1-diphosphate -> Nicotinate D-ribonucleotide + Diphosphate  (cytosol)
   Genes: Blon_0409

15. NAD(P) transhydrogenase (B-specific) (THD1), EC 1.6.1.1
   NAD+ + NADPH <-> NADH + NADP+  (cytosol)
   Genes: Blon_1577 and Blon_1578 and Blon_1579

16. NAD(P) transhydrogenase (THD2), EC 1.6.1.1
   2 H+ [extracellular space] + NADH [cytosol] + NADP+ [cytosol] -> 2 H+ [cytosol] + NAD+ [cytosol] + NADPH [cytosol]
   Genes: Blon_1577 and Blon_1578 and Blon_1579